Cardiolipin Biosynthesis CL(18:2(9Z,12Z)/18:0/20:2(11Z,14Z)/20:2(11Z,14Z)) (SMP0217298)

Organism: Homo sapiens
Category: Metabolite Pathway / Metabolic

Description
Cardiolipin (CL) is an important component of the inner mitochondrial membrane where it constitutes about 20% of the total lipid composition. It is essential for the optimal function of numerous enzymes that are involved in mitochondrial energy metabolism (Wikipedia). Cardiolipin biosynthesis occurs mainly in the mitochondria, but there also exists an alternative synthesis route for CDP-diacylglycerol that takes place in the endoplasmic reticulum. This second route may supplement this pathway. All membrane-localized enzymes are coloured dark green in the image. First, dihydroxyacetone phosphate (or glycerone phosphate) from glycolysis is used by the cytosolic enzyme glycerol-3-phosphate dehydrogenase [NAD(+)] to synthesize sn-glycerol 3-phosphate. Second, the mitochondrial outer membrane enzyme glycerol-3-phosphate acyltransferase esterifies an acyl-group to the sn-1 position of sn-glycerol 3-phosphate to form 1-acyl-sn-glycerol 3-phosphate (lysophosphatidic acid or LPA). Third, the enzyme 1-acyl-sn-glycerol-3-phosphate acyltransferase converts LPA into phosphatidic acid (PA or 1,2-diacyl-sn-glycerol 3-phosphate) by esterifying an acyl-group to the sn-2 position of the glycerol backbone. PA is then transferred to the inner mitochondrial membrane to continue cardiolipin synthesis. Fourth, magnesium-dependent phosphatidate cytidylyltransferase catalyzes the conversion of PA into CDP-diacylglycerol. Fifth, CDP-diacylglycerol--glycerol-3-phosphate 3-phosphatidyltransferase synthesizes phosphatidylglycerophosphate (PGP). Sixth, phosphatidylglycerophosphatase and protein-tyrosine phosphatase dephosphorylates PGP to form phosphatidylglycerol (PG). Last, cardiolipin synthase catalyzes the synthesis of cardiolipin by transferring a phosphatidyl group from a second CDP-diacylglycerol to PG. It requires a divalent metal cation cofactor.

References
PMID 16678169, PMID 21173190, PMID 22409430, PMID 18238778, PMID 16460752, PMID 24549054, PMID 7772607, PMID 14702039, PMID 17974005